Lysine metabolism in Escherichia coli 1 2264
Subsystem of AGORA2 Escherichia coli 1 2264, a genome-scale metabolic model of Escherichia coli 1 2264, version 2.01. It holds 21 reactions and 23 genes.

reaction | equation | compartment | EC | gene rule | PMID
ACCOALYS2: Lysine biosynthesis AAA pathway 2/AcetylCoA to Lysine | N2-Acetyl-L-aminoadipyl-delta-phosphate + Nicotinamide adenine dinucleotide phosphate - reduced -> N2-Acetyl-L-aminoadipate semialdehyde + Nicotinamide adenine dinucleotide phosphate + hydrogenphosphate | cytosol | - | WP_001289162.1 or WP_000799956.1 or EC12264_RS16000 | -
CELYSOR: N2-(D-1-carboxylethyl)-L-lysine:NADP+ oxidoreductase (L-lysine-forming) | Water + Lysopine + Nicotinamide adenine dinucleotide phosphate <-> proton + L-lysine + Nicotinamide adenine dinucleotide phosphate - reduced + Pyruvate | cytosol | - | EC12264_RS21420 or WP_001295331.1 | -
LYSAM: Lysine 2,3-aminomutase (EC 5.4.3.2) | L-lysine <-> (3S)-3,6-Diaminohexanoate | cytosol | 5.4.3.2 | EC12264_RS07735 | -
LYSDC: lysine decarboxylase | proton + L-lysine -> 1,5-Diaminopentane + Carbon dioxide | cytosol | 4.1.1.18 | (WP_001295380.1 or WP_000978647.1) or EC12264_RS08300 or EC12264_RS01445 | -
DAPAT: Cadaverine aminotranferase | 1,5-Diaminopentane + 2-Oxoglutarate -> L-glutamate + Water + proton + Piperideine | cytosol | - | - | -
APTNAT: 5-aminopentanoate:2-oxoglutarate aminotransferase | 5-Aminopentanoate + 2-Oxoglutarate <-> L-glutamate + 5-Oxopentanoate | cytosol | 2.6.1.48 | - | -
SDPTA: succinyldiaminopimelate transaminase | 2-Oxoglutarate + N-Succinyl-LL-2,6-diaminoheptanedioate <-> L-glutamate + N-Succinyl-2-L-amino-6-oxoheptanedioate | cytosol | 2.6.1.17 | 869675.4.2087_8.peg | -
OXPTNDH: glutarate-semialdehyde:NAD+ oxidoreductase | Water + Nicotinamide adenine dinucleotide + 5-Oxopentanoate <-> Glutarate + 2 proton + Nicotinamide adenine dinucleotide - reduced | cytosol | 1.2.1.20 | - | -
GLCOAS: glutaryl-CoA synthetase | ATP + Coenzyme A + Glutarate -> ADP + glutaryl-CoA(5-) + hydrogenphosphate | cytosol | 6.2.1.6 | - | -
PPRDNDH: Piperideine dehydrogenase | 2 Water + Nicotinamide adenine dinucleotide + Piperideine -> 5-Aminopentanoate + proton + Nicotinamide adenine dinucleotide - reduced | cytosol | 1.5.1 | - | -
LYSR: Lysine racemase | L-lysine <-> D-lysine | cytosol | - | EC12264_RS09765 or EC12264_RS18510 | -
DAHAM: D-2,6-Diaminohexanoic acid 5,6-aminomutase | D-lysine <-> 2,5-Diaminohexanoate | cytosol | - | WP_000045304.1 | -
4HTHDS: 4-hydroxy-tetrahydrodipicolinate synthase | L-Aspartate 4-semialdehyde + Pyruvate <-> 4-hydroxy-tetrahydrodipicolinate + Water + proton | cytosol | - | 869675.4.1614.peg | -
4HTHDR: 4-hydroxy-tetrahydrodipicolinate reductase | 4-hydroxy-tetrahydrodipicolinate + proton + Nicotinamide adenine dinucleotide - reduced <-> Water + Nicotinamide adenine dinucleotide + 2,3,4,5-Tetrahydrodipicolinate | cytosol | - | 869675.4.5308.peg | -
THDPS: tetrahydrodipicolinate succinylase | Water + Succinyl-CoA + 2,3,4,5-Tetrahydrodipicolinate -> Coenzyme A + N-Succinyl-2-L-amino-6-oxoheptanedioate | cytosol | 2.3.1.117 | 869675.4.5168.peg | -
DAPDA: N-acetyl-L,L-diaminopimelate deacetylase | Water + N6-Acetyl-LL-2,6-diaminoheptanedioate <-> LL-2,6-Diaminoheptanedioate + Acetate | cytosol | 3.5.1.47 | 869675.4.3291_17.peg | -
DAPE: diaminopimelate epimerase | LL-2,6-Diaminoheptanedioate <-> meso-2,6-Diaminoheptanedioate | cytosol | 5.1.1.7 | WP_001160654.1 or EC12264_RS09935 | -
DAPDC: diaminopimelate decarboxylase | meso-2,6-Diaminoheptanedioate + proton -> Carbon dioxide + L-lysine | cytosol | 4.1.1.20 | 869675.4.1263_21.peg | -
HMR_6975: HMR 6975 | S-Adenosyl-L-methionine + Peptidyl-L-lysine -> Protein N6-Methyl-L-Lysine + S-Adenosyl-L-homocysteine | cytosol | 2.1.1.43 | EC12264_RS19020 | -
HMR_6976: S-Adenosyl-L-Methionine:Cytochrome-C-L-Lysine N6-Methyltransferase | Protein N6-Methyl-L-Lysine + S-Adenosyl-L-methionine -> Protein N6,N6-dimethyl-L-lysine + S-Adenosyl-L-homocysteine | cytosol | 2.1.1.43 | EC12264_RS19020 | -
SDPDS: succinyl-diaminopimelate desuccinylase | Water + N-Succinyl-LL-2,6-diaminoheptanedioate -> LL-2,6-Diaminoheptanedioate + Succinate | cytosol | 3.5.1.18 | 869675.4.1605.peg | -